Path2Models BMID000000141873: Methane metabolism
Organism: Staphylococcus aureus subsp. aureus M013
23 reactions and 30 genes.
The model assigns no subsystems; reactions are grouped by the KEGG pathway of their KEGG reaction, so a group may be only a fragment of its pathway. Arrows are two-way because the pipeline did not curate directions.

1. D-fructose-1,6-bisphosphate D-glyceraldehyde-3-phosphate-lyase (glycerone-phosphate-forming), EC 4.1.2.13
   D-fructofuranose 1,6-bisphosphate(4-) ⇌ D-glyceraldehyde 3-phosphate + glycerone phosphate  (intracellular)
   Genes: M013TW_2084 or M013TW_2584
   KEGG R01068, R01070

2. ATP:glycerone phosphotransferase, EC 2.7.1.29
   H(+) + ADP + glycerone phosphate ⇌ ATP + glycerone  (intracellular)
   Genes: M013TW_0637 or M013TW_0638
   KEGG R01011

3. ATP:D-fructose-6-phosphate 1-phosphotransferase, EC 2.7.1.11
   H(+) + D-fructofuranose 1,6-bisphosphate(4-) + ADP ⇌ ATP + beta-D-fructofuranose 6-phosphate(2-)  (intracellular)
   Genes: M013TW_1711 or M013TW_2487
   KEGG R00756, R04779

4. D-Fructose-1,6-bisphosphate 1-phosphohydrolase, EC 3.1.3.11
   H2O + D-fructofuranose 1,6-bisphosphate(4-) ⇌ beta-D-fructofuranose 6-phosphate(2-) + phosphate  (intracellular)
   Genes: M013TW_2487 or M013TW_1711
   KEGG R00762, R04780

5. D-arabino-hex-3-ulose-6-phosphate isomerase, EC 5.3.1.27
   beta-D-fructofuranose 6-phosphate(2-) ⇌ D-arabino-hex-3-ulose 6-phosphate(2-)  (intracellular)
   Genes: M013TW_0559
   KEGG R05339, R09780

6. D-arabino-hex-3-ulose-6-phosphate formaldehyde-lyase (D-ribulose-5-phosphate-forming), EC 4.1.2.-, 4.1.2.43
   D-ribulose 5-phosphate(2-) + formaldehyde ⇌ D-arabino-hex-3-ulose 6-phosphate(2-)  (intracellular)
   Genes: M013TW_0558
   KEGG R05338

7. acetyl-CoA:phosphate acetyltransferase, EC 2.3.1.8
   CoA + acetyl phosphate(2-) ⇌ acetyl-CoA(4-) + phosphate  (intracellular)
   Genes: M013TW_0576
   KEGG R00230

8. Acetate:CoA ligase (AMP-forming), EC 6.2.1.1
   diphosphate(3-) + AMP + acetyl-CoA(4-) ⇌ CoA + acetate + ATP  (intracellular)
   Genes: M013TW_1747 or M013TW_2586
   KEGG R00235

9. ATP:acetate phosphotransferase, EC 2.7.2.1, 2.7.2.15
   acetyl phosphate(2-) + ADP ⇌ acetate + ATP  (intracellular)
   Genes: M013TW_1724
   KEGG R00315

10. pyruvate:ferredoxin 2-oxidoreductase (CoA-acetylating), EC 1.2.7.-, 1.2.7.1
   H(+) + CO(2) + reduced ferredoxin + acetyl-CoA(4-) ⇌ CoA + oxidized ferredoxin + pyruvate  (intracellular)
   Genes: M013TW_0205 or M013TW_1025 or M013TW_1026 or M013TW_1027 or M013TW_1028 or M013TW_1534
   KEGG R01196

11. ATP:pyruvate,water phosphotransferase, EC 2.7.9.2
   H2O + pyruvate + ATP ⇌ 2 H(+) + AMP + phosphoenolpyruvate + phosphate  (intracellular)
   Genes: M013TW_1710
   KEGG R00199

12. 2-phospho-D-glycerate hydro-lyase (phosphoenolpyruvate-forming), EC 4.2.1.11
   H2O + phosphoenolpyruvate ⇌ 2-phospho-D-glycerate  (intracellular)
   Genes: M013TW_0767
   KEGG R00658

13. 2-Phospho-D-glycerate 2,3-phosphomutase, EC 5.4.2.1, 5.4.2.4
   3-phospho-D-glycerate ⇌ 2-phospho-D-glycerate  (intracellular)
   Genes: M013TW_0355 or M013TW_0766 or M013TW_0790 or M013TW_2377
   KEGG R01518

14. phosphate:oxaloacetate carboxy-lyase (adding phosphate;phosphoenolpyruvate-forming), EC 4.1.1.31
   H(+) + oxaloacetate + phosphate ⇌ CO(2) + H2O + phosphoenolpyruvate  (intracellular)
   Genes: M013TW_1801
   KEGG R00345

15. Formate:NAD+ oxidoreductase, EC 1.2.1.2
   formate + NAD(+) ⇌ NADH(2-) + CO(2)  (intracellular)
   Genes: M013TW_2266
   KEGG R00519

16. formate:NADP+ oxidoreductase, EC 1.2.1.2, 1.2.1.43
   formate + NADP(+) ⇌ CO(2) + NADPH  (intracellular)
   Genes: M013TW_2266
   KEGG R00134

17. 3-Phospho-D-glycerate:NAD+ 2-oxidoreductase, EC 1.1.1.95
   H(+) + NADH(2-) + 3-phospho-hydroxypyruvate ⇌ 3-phospho-D-glycerate + NAD(+)  (intracellular)
   Genes: M013TW_1736
   KEGG R01513

18. methanol:NAD+ oxidoreductase, EC 1.1.1.244
   H(+) + NADH(2-) + formaldehyde ⇌ methanol + NAD(+)  (intracellular)
   Genes: M013TW_1282
   KEGG R00605

19. Methanol:oxygen oxidereductase, EC 1.1.3.13
   hydrogen peroxide + formaldehyde ⇌ methanol + dioxygen  (intracellular)
   Genes: M013TW_1282
   KEGG R00608

20. methanol:ferricytochrome-c oxidoreductase, EC 1.1.2.7
   2 H(+) + 2 ferrocytochrome c + formaldehyde ⇌ methanol + 2 ferricytochrome c  (intracellular)
   Genes: M013TW_1282
   KEGG R01146

21. 5,10-Methylenetetrahydrofolate:glycine hydroxymethyltransferase, EC 2.1.2.1
   (6R)-5,10-methylenetetrahydrofolate + H2O + glycine ⇌ L-serine + (6S)-5,6,7,8-tetrahydrofolate  (intracellular)
   Genes: M013TW_2072 or M013TW_1552
   KEGG R00945

22. 5,10-methylenetetrahydromethanopterin:glycine hydroxymethyltransferase, EC 2.1.2.-, 2.1.2.1
   H2O + glycine + 5,10-methylenetetrahydromethanopterin(3-) ⇌ L-serine + 5,6,7,8-tetrahydromethanopterin(3-)  (intracellular)
   Genes: M013TW_2072
   KEGG R09099

23. L-Serine:glyoxylate aminotransferase, EC 2.6.1.45
   L-serine + glyoxylate ⇌ glycine + 3-hydroxypyruvate  (intracellular)
   Genes: M013TW_2072
   KEGG R00588